Pathway: beta-Alanine metabolism - Brachyspira hyodysenteriae WA1
KEGG pathway bhy00410
Organism: Brachyspira hyodysenteriae WA1 (Prokaryotes > Bacteria > Spirochaetota > Brachyspira)
Derived from the reference map by orthology, which does not show that the pathway is active here.
Class: Metabolism > Metabolism of other amino acids

Reactions:
* Propanoyl-CoA <=> Propenoyl-CoA. Electron-transferring flavoprotein + Propanoyl-CoA <=> Reduced electron-transferring flavoprotein + Propenoyl-CoA (R04432, EC 1.3.8.1). Catalysed by butyryl-CoA dehydrogenase: acaD (BHWA1_01911).
* beta-Alanine => Pantothenate. ATP + (R)-Pantoate + beta-Alanine <=> AMP + Diphosphate + Pantothenate (R02473, EC 6.3.2.1). Catalysed by pantoate--beta-alanine ligase: panC (BHWA1_02182).
* L-Aspartate => beta-Alanine. L-Aspartate <=> beta-Alanine + CO2 (R00489, EC 4.1.1.11). Catalysed by aspartate 1-decarboxylase: BHWA1_01024.
* 5,6-Dihydrouracil <=> 3-Ureidopropionate. 5,6-Dihydrouracil + H2O <=> 3-Ureidopropionate (R02269, EC 3.5.2.2). Catalysed by dihydropyrimidinase: BHWA1_00074.
* 3-Aminopropanal => beta-Alanine. 3-Aminopropanal + NAD+ + H2O <=> beta-Alanine + NADH + H+ (R00904, EC 1.2.1.3). Catalysed by aldehyde dehydrogenase (NAD+): ywdH (BHWA1_00568).
* 4-Aminobutyraldehyde => 4-Aminobutanoate. 4-Aminobutyraldehyde + NAD+ + H2O <=> 4-Aminobutanoate + NADH + H+ (R02549, EC 1.2.1.3). Catalysed by aldehyde dehydrogenase (NAD+): ywdH.

Compounds on the reference map, across all species:
Acetyl-CoA; L-Aspartate; Malonyl-CoA; beta-Alanine; Propanoyl-CoA; Uracil; L-Histidine; 3-Oxopropanoate; Spermidine; 4-Aminobutanoate; Malonate; Carnosine; 5,6-Dihydrouracil; 4-Aminobutyraldehyde; Spermine; Propynoate; Pantothenate; Propenoyl-CoA; 1,3-Diaminopropane; 3-Hydroxypropanoate; N-Acetyl-beta-alanine; beta-Alanyl-N(pi)-methyl-L-histidine; beta-Alanyl-CoA; 3-Ureidopropionate; D-4'-Phosphopantothenate; Quinolinate; beta-Alanyl-L-arginine; beta-Alanyl-L-lysine; 3-Aminopropanal; 3-Hydroxypropionyl-CoA; beta-Nitropropanoate; 3-Aminopropiononitrile

Related pathways:
* Fatty acid biosynthesis; Pyrimidine metabolism; Alanine, aspartate and glutamate metabolism; Arginine and proline metabolism; Cyanoamino acid metabolism; Propanoate metabolism; Pantothenate and CoA biosynthesis
